Folate Metabolism in Homo sapiens
Subsystem of SF_539_Zielinski_2017_core (PhysiCelldFBA/dfba_sbml_models), a genome-scale metabolic model of Homo sapiens. It holds 5 reactions and 6 genes.
The model file names no subsystems; reactions are grouped by the subsystem or pathway that their identifiers have in BiGG, VMH, KEGG or MetaCyc, so a group may be only a fragment of its pathway.

reaction | equation | compartment | EC | gene rule | PMID
methylenetetrahydrofolate dehydrogenase (NADP) | 5,10-Methylenetetrahydrofolate + NADP+ <=> 5,10-Methenyltetrahydrofolate + NADPH | cytosol | 1.5.1.5 | MTHFD1 | -
methenyltetrahydrofolate cyclohydrolase | H2O + 5,10-Methenyltetrahydrofolate <=> 10-Formyltetrahydrofolate + H+ | cytosol | 1.5.1.15, 3.5.4.9 | MTHFD1 or MTHFD2L or MTHFD2P1 | -
formyltetrahydrofolate dehydrogenase | 10-Formyltetrahydrofolate + H2O + NADP+ => CO2 + H+ + NADPH + 5,6,7,8-Tetrahydrofolate | cytosol | 1.5.1.6 | ALDH1L1 | -
methylenetetrahydrofolate dehydrogenase (NAD), mitochondrial | 5,10-Methylenetetrahydrofolate + NAD+ => 5,10-Methenyltetrahydrofolate + NADH | mitochondrion | 1.5.1.15 | MTHFD2 | -
methenyltetrahydrifikate cyclohydrolase, mitochondrial | H2O + 5,10-Methenyltetrahydrofolate <=> 10-Formyltetrahydrofolate + H+ | mitochondrion | 1.5.1.15, 3.5.4.9 | MTHFD1L or MTHFD2 | -